Cardiolipin Biosynthesis CL(20:3(11Z,14Z,17Z)/14:0/18:4(6Z,9Z,12Z,15Z)/20:4(5Z,8Z,11Z,14Z)) (SMP0229068)

Organism: Homo sapiens
Category: Metabolite Pathway / Metabolic

Summary:
Cardiolipin (CL) is an important component of the inner mitochondrial membrane where it constitutes about 20% of the total lipid composition. It is essential for the optimal function of numerous enzymes that are involved in mitochondrial energy metabolism (Wikipedia). Cardiolipin biosynthesis occurs mainly in the mitochondria, but there also exists an alternative synthesis route for CDP-diacylglycerol that takes place in the endoplasmic reticulum. This second route may supplement this pathway. All membrane-localized enzymes are coloured dark green in the image. First, dihydroxyacetone phosphate (or glycerone phosphate) from glycolysis is used by the cytosolic enzyme glycerol-3-phosphate dehydrogenase [NAD(+)] to synthesize sn-glycerol 3-phosphate. Second, the mitochondrial outer membrane enzyme glycerol-3-phosphate acyltransferase esterifies an acyl-group to the sn-1 position of sn-glycerol 3-phosphate to form 1-acyl-sn-glycerol 3-phosphate (lysophosphatidic acid or LPA). Third, the enzyme 1-acyl-sn-glycerol-3-phosphate acyltransferase converts LPA into phosphatidic acid (PA or 1,2-diacyl-sn-glycerol 3-phosphate) by esterifying an acyl-group to the sn-2 position of the glycerol backbone. PA is then transferred to the inner mitochondrial membrane to continue cardiolipin synthesis. Fourth, magnesium-dependent phosphatidate cytidylyltransferase catalyzes the conversion of PA into CDP-diacylglycerol. Fifth, CDP-diacylglycerol--glycerol-3-phosphate 3-phosphatidyltransferase synthesizes phosphatidylglycerophosphate (PGP). Sixth, phosphatidylglycerophosphatase and protein-tyrosine phosphatase dephosphorylates PGP to form phosphatidylglycerol (PG). Last, cardiolipin synthase catalyzes the synthesis of cardiolipin by transferring a phosphatidyl group from a second CDP-diacylglycerol to PG. It requires a divalent metal cation cofactor.

Reactions among these elements:
1. Dihydroxyacetone phosphate + NADH => Glycerol 3-phosphate + NAD; catalyst: Glycerol-3-phosphate dehydrogenase [NAD(+)], cytoplasmic (GPD1)

Proteins:
Glycerol-3-phosphate dehydrogenase [NAD(+)], cytoplasmic (GPD1, P21695); 1-Acyl-sn-glycerol-3-phosphate acyltransferase epsilon (AGPAT5, Q9NUQ2); Phosphatidate cytidylyltransferase 2 (CDS2, O95674); CDP-diacylglycerol--glycerol-3-phosphate 3-phosphatidyltransferase, mitochondrial (PGS1, Q32NB8); Phosphatidylglycerophosphatase and protein-tyrosine phosphatase 1 (PTPMT1, Q8WUK0); Cardiolipin synthase (CRLS1, Q9UJA2)

Metabolites:
Cytidine monophosphate; Cytidine triphosphate; Dihydroxyacetone phosphate; Eicosatrienoyl-CoA; Glycerol 3-phosphate; NAD; NADH; PG(16:0/16:0); Tetradecanoyl-CoA 

References:
PMID 16678169, PMID 21173190, PMID 22409430, PMID 16460752, PMID 24549054, PMID 7772607, PMID 14702039, PMID 17974005